One subsystem of AGORA2 Salmonella enterica subsp enterica serovar Enteritidis str CDC 2010K 1543, a genome-scale metabolic model of Salmonella enterica subsp enterica serovar Enteritidis str CDC 2010K 1543, version 2.01: 127 reactions and 8 genes.

1. 10-methyl-trans-undec-2-enoyl-ACPNAD+ oxidoreductase (A-specific), EC 1.3.1.9
   10-methyl-trans-undec-2-enoyl-ACP + proton + Nicotinamide adenine dinucleotide - reduced -> 10-methyl-undecanoyl-ACP + Nicotinamide adenine dinucleotide  (cytosol)
   Genes: SEEE1543_RS35740

2. 10-methyl-undecanoyl-ACPmalonyl-[acyl-carrier-protein] C-acyltransferase (decarboxylating), EC 2.3.1.41
   10-methyl-undecanoyl-ACP + proton + Malonyl-[acyl-carrier protein] -> 12-methyl-3-oxo-tridecanoyl-ACP + acyl carrier protein + Carbon dioxide  (cytosol)
   Genes: SEEE1543_RS33145 and SEEE1543_RS33165

3. 12-methyl-3-oxo-tridecanoyl-ACPNADP+ oxidoreductase, EC 1.1.1.100
   12-methyl-3-oxo-tridecanoyl-ACP + proton + Nicotinamide adenine dinucleotide phosphate - reduced <-> 12-methyl-3-hydroxy-tridecanoyl-ACP + Nicotinamide adenine dinucleotide phosphate  (cytosol)
   Genes: SEEE1543_RS33155

4. Fatty-acyl-ACP synthase (n-C14:0ACP), reversed
   acyl carrier protein + Carbon dioxide + Water + Myristoyl-ACP (n-C14:0ACP) + 2 Nicotinamide adenine dinucleotide phosphate -> Dodecanoyl-ACP (n-C12:0ACP) + 3 proton + Malonyl-[acyl-carrier protein] + 2 Nicotinamide adenine dinucleotide phosphate - reduced  (cytosol)

5. 3-oxoacyl-[acyl-carrier-protein] synthase (n-C14:0), EC 2.3.1.41
   Dodecanoyl-ACP (n-C12:0ACP) + proton + Malonyl-[acyl-carrier protein] -> 3-Oxotetradecanoyl-[acyl-carrier protein] + acyl carrier protein + Carbon dioxide  (cytosol)
   Genes: (SEEE1543_RS33165 and SEEE1543_RS33145) or SEEE1543_RS26460

6. 3-oxoacyl-[acyl-carrier-protein] reductase (n-C14:0), EC 1.1.1.100
   3-Oxotetradecanoyl-[acyl-carrier protein] + proton + Nicotinamide adenine dinucleotide phosphate - reduced <-> (R)-3-Hydroxytetradecanoyl-[acyl-carrier protein] + Nicotinamide adenine dinucleotide phosphate  (cytosol)
   Genes: SEEE1543_RS33155

7. 3-hydroxyacyl-[acyl-carrier-protein] dehydratase (n-C14:0), EC 4.2.1.59
   (R)-3-Hydroxytetradecanoyl-[acyl-carrier protein] -> Water + trans-Tetradec-2-enoyl-[acyl-carrier protein]  (cytosol)

8. enoyl-[acyl-carrier-protein] reductase (NADH) (n-C14:0), EC 1.3.1.9
   proton + Nicotinamide adenine dinucleotide - reduced + trans-Tetradec-2-enoyl-[acyl-carrier protein] -> Myristoyl-ACP (n-C14:0ACP) + Nicotinamide adenine dinucleotide  (cytosol)
   Genes: SEEE1543_RS35740

9. 3-oxoacyl-[acyl-carrier-protein] synthase (n-C16:0), EC 2.3.1.41
   proton + Malonyl-[acyl-carrier protein] + Myristoyl-ACP (n-C14:0ACP) -> 3-Oxohexadecanoyl-[acyl-carrier protein] + acyl carrier protein + Carbon dioxide  (cytosol)
   Genes: (SEEE1543_RS33145 and SEEE1543_RS33165) or SEEE1543_RS26460

10. 3-oxoacyl-[acyl-carrier-protein] reductase (n-C16:0), EC 1.1.1.100
   3-Oxohexadecanoyl-[acyl-carrier protein] + proton + Nicotinamide adenine dinucleotide phosphate - reduced <-> R-3-hydroxypalmitoyl-[acyl-carrier protein] + Nicotinamide adenine dinucleotide phosphate  (cytosol)
   Genes: SEEE1543_RS33155

11. 3-hydroxyacyl-[acyl-carrier-protein] dehydratase (n-C16:0), EC 4.2.1.59
   R-3-hydroxypalmitoyl-[acyl-carrier protein] -> Water + trans-Hexadec-2-enoyl-[acyl-carrier protein]  (cytosol)

12. enoyl-[acyl-carrier-protein] reductase (NADH) (n-C16:0), EC 1.3.1.9
   proton + Nicotinamide adenine dinucleotide - reduced + trans-Hexadec-2-enoyl-[acyl-carrier protein] -> Nicotinamide adenine dinucleotide + Palmitoyl-ACP (n-C16:0ACP)  (cytosol)
   Genes: SEEE1543_RS35740

13. 3-oxoacyl-[acyl-carrier-protein] synthase (n-C18:0), EC 2.3.1.41
   proton + Malonyl-[acyl-carrier protein] + Palmitoyl-ACP (n-C16:0ACP) -> 3-Oxooctadecanoyl-[acyl-carrier protein] + acyl carrier protein + Carbon dioxide  (cytosol)
   Genes: SEEE1543_RS33145 and SEEE1543_RS33165

14. 3-oxoacyl-[acyl-carrier-protein] reductase (n-C18:0), EC 1.1.1.100
   3-Oxooctadecanoyl-[acyl-carrier protein] + proton + Nicotinamide adenine dinucleotide phosphate - reduced <-> (R)-3-Hydroxyoctadecanoyl-[acyl-carrier protein] + Nicotinamide adenine dinucleotide phosphate  (cytosol)
   Genes: SEEE1543_RS33155

15. 3-hydroxyacyl-[acyl-carrier-protein] dehydratase (n-C18:0), EC 4.2.1.59
   (R)-3-Hydroxyoctadecanoyl-[acyl-carrier protein] -> Water + trans-octadec-2-enoyl-[acyl-carrier protein]  (cytosol)

16. enoyl-[acyl-carrier-protein] reductase (NADH) (n-C18:0), EC 1.3.1.9
   proton + Nicotinamide adenine dinucleotide - reduced + trans-octadec-2-enoyl-[acyl-carrier protein] -> Nicotinamide adenine dinucleotide + Octadecanoyl-ACP (n-C18:0ACP)  (cytosol)
   Genes: SEEE1543_RS35740

17. 3-oxoacyl-[acyl-carrier-protein] synthase (n-C10:0), EC 2.3.1.41
   proton + Malonyl-[acyl-carrier protein] + Octanoyl-ACP (n-C8:0ACP) -> 3-Oxodecanoyl-[acyl-carrier protein] + acyl carrier protein + Carbon dioxide  (cytosol)
   Genes: (SEEE1543_RS33165 and SEEE1543_RS33145) or SEEE1543_RS26460

18. 3-oxoacyl-[acyl-carrier-protein] reductase (n-C10:0), EC 1.1.1.100
   3-Oxodecanoyl-[acyl-carrier protein] + proton + Nicotinamide adenine dinucleotide phosphate - reduced <-> (R)-3-Hydroxydecanoyl-[acyl-carrier protein] + Nicotinamide adenine dinucleotide phosphate  (cytosol)
   Genes: SEEE1543_RS33155

19. 3-hydroxyacyl-[acyl-carrier-protein] dehydratase (n-C10:0), EC 4.2.1.59
   (R)-3-Hydroxydecanoyl-[acyl-carrier protein] -> Water + trans-Dec-2-enoyl-[acyl-carrier protein]  (cytosol)

20. enoyl-[acyl-carrier-protein] reductase (NADH) (n-C10:0), EC 1.3.1.9
   proton + Nicotinamide adenine dinucleotide - reduced + trans-Dec-2-enoyl-[acyl-carrier protein] -> Decanoyl-ACP (n-C10:0ACP) + Nicotinamide adenine dinucleotide  (cytosol)
   Genes: SEEE1543_RS35740

21. 3-oxoacyl-[acyl-carrier-protein] synthase (n-C12:0), EC 2.3.1.41
   Decanoyl-ACP (n-C10:0ACP) + proton + Malonyl-[acyl-carrier protein] -> 3-Oxododecanoyl-[acyl-carrier protein] + acyl carrier protein + Carbon dioxide  (cytosol)
   Genes: (SEEE1543_RS33145 and SEEE1543_RS33165) or SEEE1543_RS26460

22. 3-oxoacyl-[acyl-carrier-protein] reductase (n-C12:0), EC 1.1.1.100
   3-Oxododecanoyl-[acyl-carrier protein] + proton + Nicotinamide adenine dinucleotide phosphate - reduced <-> (R)-3-Hydroxydodecanoyl-[acyl-carrier protein] + Nicotinamide adenine dinucleotide phosphate  (cytosol)
   Genes: SEEE1543_RS33155

23. 3-hydroxyacyl-[acyl-carrier-protein] dehydratase (n-C12:0), EC 4.2.1.59
   (R)-3-Hydroxydodecanoyl-[acyl-carrier protein] -> Water + trans-Dodec-2-enoyl-[acyl-carrier protein]  (cytosol)

24. enoyl-[acyl-carrier-protein] reductase (NADH) (n-C12:0), EC 1.3.1.9
   proton + Nicotinamide adenine dinucleotide - reduced + trans-Dodec-2-enoyl-[acyl-carrier protein] -> Dodecanoyl-ACP (n-C12:0ACP) + Nicotinamide adenine dinucleotide  (cytosol)
   Genes: SEEE1543_RS35740

25. 10-methyl-dodecanoyl-ACPmalonyl-[acyl-carrier-protein] C-acyltransferase (decarboxylating), EC 2.3.1.41
   10-methyl-dodecanoyl-ACP + proton + Malonyl-[acyl-carrier protein] -> 12-methyl-3-oxo-tetra-decanoyl-ACP + acyl carrier protein + Carbon dioxide  (cytosol)
   Genes: SEEE1543_RS33165 and SEEE1543_RS33145

26. 12-methyl-3-oxo-tetra-decanoyl-ACPNADP+ oxidoreductase, EC 1.1.1.100
   12-methyl-3-oxo-tetra-decanoyl-ACP + proton + Nicotinamide adenine dinucleotide phosphate - reduced <-> 12-methyl-3-hydroxy-tetra-decanoyl-ACP + Nicotinamide adenine dinucleotide phosphate  (cytosol)
   Genes: SEEE1543_RS33155

27. 12-methyl-3-hydroxy-tetra-decanoyl-ACP hydro-lyase, EC 4.2.1.59
   12-methyl-3-hydroxy-tetra-decanoyl-ACP -> 12-methyl-trans-tetra-dec-2-enoyl-ACP + Water  (cytosol)

28. 12-methyl-trans-tetra-dec-2-enoyl-ACPNAD+ oxidoreductase (A-specific), EC 1.3.1.9
   12-methyl-trans-tetra-dec-2-enoyl-ACP + proton + Nicotinamide adenine dinucleotide - reduced -> 12-methyl-tetra-decanoyl-ACP + Nicotinamide adenine dinucleotide  (cytosol)
   Genes: SEEE1543_RS35740

29. 12-methyl-tetra-decanoyl-ACPmalonyl-[acyl-carrier-protein] C-acyltransferase (decarboxylating), EC 2.3.1.41
   12-methyl-tetra-decanoyl-ACP + proton + Malonyl-[acyl-carrier protein] -> 14-methyl-3-oxo-hexa-decanoyl-ACP + acyl carrier protein + Carbon dioxide  (cytosol)
   Genes: SEEE1543_RS33145 and SEEE1543_RS33165

30. 14-methyl-3-oxo-hexa-decanoyl-ACPNADP+ oxidoreductase, EC 1.1.1.100
   14-methyl-3-oxo-hexa-decanoyl-ACP + proton + Nicotinamide adenine dinucleotide phosphate - reduced <-> 14-methyl-3-hydroxy-hexa-decanoyl-ACP + Nicotinamide adenine dinucleotide phosphate  (cytosol)
   Genes: SEEE1543_RS33155

31. 14-methyl-3-hydroxy-hexa-decanoyl-ACP hydro-lyase, EC 4.2.1.59
   14-methyl-3-hydroxy-hexa-decanoyl-ACP -> 14-methyl-trans-hexa-dec-2-enoyl-ACP + Water  (cytosol)

32. 14-methyl-trans-hexa-dec-2-enoyl-ACPNAD+ oxidoreductase (A-specific), EC 1.3.1.9
   14-methyl-trans-hexa-dec-2-enoyl-ACP + proton + Nicotinamide adenine dinucleotide - reduced -> 14-methyl-hexa-decanoyl-ACP + Nicotinamide adenine dinucleotide  (cytosol)
   Genes: SEEE1543_RS35740

33. 11-methyl-dodecanoyl-ACPmalonyl-[acyl-carrier-protein] C-acyltransferase (decarboxylating), EC 2.3.1.41
   11-methyl-dodecanoyl-ACP + proton + Malonyl-[acyl-carrier protein] -> 13-methyl-3-oxo-tetra-decanoyl-ACP + acyl carrier protein + Carbon dioxide  (cytosol)
   Genes: SEEE1543_RS33145 and SEEE1543_RS33165

34. 13-methyl-3-oxo-tetra-decanoyl-ACPNADP+ oxidoreductase, EC 1.1.1.100
   13-methyl-3-oxo-tetra-decanoyl-ACP + proton + Nicotinamide adenine dinucleotide phosphate - reduced <-> 13-methyl-3-hydroxy-tetra-decanoyl-ACP + Nicotinamide adenine dinucleotide phosphate  (cytosol)
   Genes: SEEE1543_RS33155

35. 13-methyl-3-hydroxy-tetra-decanoyl-ACP hydro-lyase, EC 4.2.1.59
   13-methyl-3-hydroxy-tetra-decanoyl-ACP -> 13-methyl-trans-tetra-dec-2-enoyl-ACP + Water  (cytosol)

36. 13-methyl-trans-tetra-dec-2-enoyl-ACPNAD+ oxidoreductase (A-specific), EC 1.3.1.9
   13-methyl-trans-tetra-dec-2-enoyl-ACP + proton + Nicotinamide adenine dinucleotide - reduced -> 13-methyl-tetra-decanoyl-ACP + Nicotinamide adenine dinucleotide  (cytosol)
   Genes: SEEE1543_RS35740

37. 13-methyl-tetra-decanoyl-ACPmalonyl-[acyl-carrier-protein] C-acyltransferase (decarboxylating), EC 2.3.1.41
   13-methyl-tetra-decanoyl-ACP + proton + Malonyl-[acyl-carrier protein] -> 15-methyl-3-oxo-hexa-decanoyl-ACP + acyl carrier protein + Carbon dioxide  (cytosol)
   Genes: SEEE1543_RS33145 and SEEE1543_RS33165

38. 15-methyl-3-oxo-hexa-decanoyl-ACPNADP+ oxidoreductase, EC 1.1.1.100
   15-methyl-3-oxo-hexa-decanoyl-ACP + proton + Nicotinamide adenine dinucleotide phosphate - reduced <-> 15-methyl-3-hydroxy-hexa-decanoyl-ACP + Nicotinamide adenine dinucleotide phosphate  (cytosol)
   Genes: SEEE1543_RS33155

39. 15-methyl-3-hydroxy-hexa-decanoyl-ACP hydro-lyase, EC 4.2.1.59
   15-methyl-3-hydroxy-hexa-decanoyl-ACP -> 15-methyl-trans-hexa-dec-2-enoyl-ACP + Water  (cytosol)

40. 15-methyl-trans-hexa-dec-2-enoyl-ACPNAD+ oxidoreductase (A-specific), EC 1.3.1.9
   15-methyl-trans-hexa-dec-2-enoyl-ACP + proton + Nicotinamide adenine dinucleotide - reduced -> 15-methyl-hexa-decanoyl-ACP + Nicotinamide adenine dinucleotide  (cytosol)
   Genes: SEEE1543_RS35740

41. 12-methyl-tridecanoyl-ACPmalonyl-[acyl-carrier-protein] C-acyltransferase (decarboxylating), EC 2.3.1.41
   12-methyl-tridecanoyl-ACP + proton + Malonyl-[acyl-carrier protein] -> 14-methyl-3-oxo-pentadecanoyl-ACP + acyl carrier protein + Carbon dioxide  (cytosol)
   Genes: SEEE1543_RS33165 and SEEE1543_RS33145

42. 14-methyl-3-oxo-pentadecanoyl-ACPNADP+ oxidoreductase, EC 1.1.1.100
   14-methyl-3-oxo-pentadecanoyl-ACP + proton + Nicotinamide adenine dinucleotide phosphate - reduced <-> 14-methyl-3-hydroxy-pentadecanoyl-ACP + Nicotinamide adenine dinucleotide phosphate  (cytosol)
   Genes: SEEE1543_RS33155

43. 2-methylpropionyl-ACPmalonyl-[acyl-carrier-protein] C-acyltransferase (decarboxylating), EC 2.3.1.41
   2-methylpropionyl-ACP,isobutyryl-ACP + proton + Malonyl-[acyl-carrier protein] -> 4-methyl-3-oxo-pentanoyl-ACP + acyl carrier protein + Carbon dioxide  (cytosol)
   Genes: SEEE1543_RS33165 and SEEE1543_RS33145

44. 4-methyl-3-oxo-pentanoyl-ACPNADP+ oxidoreductase, EC 1.1.1.100
   4-methyl-3-oxo-pentanoyl-ACP + proton + Nicotinamide adenine dinucleotide phosphate - reduced <-> 4-methyl-3-hydroxy-pentanoyl-ACP + Nicotinamide adenine dinucleotide phosphate  (cytosol)
   Genes: SEEE1543_RS33155

45. 3-methylbutanoyl-ACPmalonyl-[acyl-carrier-protein] C-acyltransferase (decarboxylating), EC 2.3.1.41
   3-methylbutanoyl-ACP,isovaleryl-ACP + proton + Malonyl-[acyl-carrier protein] -> 5-methyl-3-oxo-hexanoyl-ACP + acyl carrier protein + Carbon dioxide  (cytosol)
   Genes: SEEE1543_RS33145 and SEEE1543_RS33165

46. 5-methyl-3-oxo-hexanoyl-ACPNADP+ oxidoreductase, EC 1.1.1.100
   5-methyl-3-oxo-hexanoyl-ACP + proton + Nicotinamide adenine dinucleotide phosphate - reduced <-> 5-methyl-3-hydroxy-hexanoyl-ACP + Nicotinamide adenine dinucleotide phosphate  (cytosol)
   Genes: SEEE1543_RS33155

47. 5-methyl-3-hydroxy-hexanoyl-ACP hydro-lyase, EC 4.2.1.59
   5-methyl-3-hydroxy-hexanoyl-ACP -> 5-methyl-trans-hex-2-enoyl-ACP + Water  (cytosol)

48. 5-methyl-trans-hex-2-enoyl-ACPNAD+ oxidoreductase (A-specific), EC 1.3.1.9
   5-methyl-trans-hex-2-enoyl-ACP + proton + Nicotinamide adenine dinucleotide - reduced -> 5-methyl-hexanoyl-ACP + Nicotinamide adenine dinucleotide  (cytosol)
   Genes: SEEE1543_RS35740

49. 5-methyl-hexanoyl-ACPmalonyl-[acyl-carrier-protein] C-acyltransferase (decarboxylating), EC 2.3.1.41
   5-methyl-hexanoyl-ACP + proton + Malonyl-[acyl-carrier protein] -> 7-methyl-3-oxo-octanoyl-ACP + acyl carrier protein + Carbon dioxide  (cytosol)
   Genes: SEEE1543_RS33165 and SEEE1543_RS33145

50. 7-methyl-3-oxo-octanoyl-ACPNADP+ oxidoreductase, EC 1.1.1.100
   7-methyl-3-oxo-octanoyl-ACP + proton + Nicotinamide adenine dinucleotide phosphate - reduced <-> 7-methyl-3-hydroxy-octanoyl-ACP + Nicotinamide adenine dinucleotide phosphate  (cytosol)
   Genes: SEEE1543_RS33155

51. 7-methyl-3-hydroxy-octanoyl-ACP hydro-lyase, EC 4.2.1.59
   7-methyl-3-hydroxy-octanoyl-ACP -> 7-methyl-trans-oct-2-enoyl-ACP + Water  (cytosol)

52. 7-methyl-trans-oct-2-enoyl-ACPNAD+ oxidoreductase (A-specific), EC 1.3.1.9
   7-methyl-trans-oct-2-enoyl-ACP + proton + Nicotinamide adenine dinucleotide - reduced -> 7-methyl-octanoyl-ACP + Nicotinamide adenine dinucleotide  (cytosol)
   Genes: SEEE1543_RS35740

53. 7-methyl-octanoyl-ACPmalonyl-[acyl-carrier-protein] C-acyltransferase (decarboxylating), EC 2.3.1.41
   7-methyl-octanoyl-ACP + proton + Malonyl-[acyl-carrier protein] -> 9-methyl-3-oxo-decanoyl-ACP + acyl carrier protein + Carbon dioxide  (cytosol)
   Genes: SEEE1543_RS33145 and SEEE1543_RS33165

54. 9-methyl-3-oxo-decanoyl-ACPNADP+ oxidoreductase, EC 1.1.1.100
   9-methyl-3-oxo-decanoyl-ACP + proton + Nicotinamide adenine dinucleotide phosphate - reduced <-> 9-methyl-3-hydroxy-decanoyl-ACP + Nicotinamide adenine dinucleotide phosphate  (cytosol)
   Genes: SEEE1543_RS33155

55. 9-methyl-3-hydroxy-decanoyl-ACP hydro-lyase, EC 4.2.1.59
   9-methyl-3-hydroxy-decanoyl-ACP -> 9-methyl-trans-dec-2-enoyl-ACP + Water  (cytosol)

56. 9-methyl-trans-dec-2-enoyl-ACPNAD+ oxidoreductase (A-specific), EC 1.3.1.9
   9-methyl-trans-dec-2-enoyl-ACP + proton + Nicotinamide adenine dinucleotide - reduced -> 9-methyl-decanoyl-ACP + Nicotinamide adenine dinucleotide  (cytosol)
   Genes: SEEE1543_RS35740

57. 9-methyl-decanoyl-ACPmalonyl-[acyl-carrier-protein] C-acyltransferase (decarboxylating), EC 2.3.1.41
   9-methyl-decanoyl-ACP + proton + Malonyl-[acyl-carrier protein] -> 11-methyl-3-oxo-dodecanoyl-ACP + acyl carrier protein + Carbon dioxide  (cytosol)
   Genes: SEEE1543_RS33145 and SEEE1543_RS33165

58. 11-methyl-3-oxo-dodecanoyl-ACPNADP+ oxidoreductase, EC 1.1.1.100
   11-methyl-3-oxo-dodecanoyl-ACP + proton + Nicotinamide adenine dinucleotide phosphate - reduced <-> 11-methyl-3-hydroxy-dodecanoyl-ACP + Nicotinamide adenine dinucleotide phosphate  (cytosol)
   Genes: SEEE1543_RS33155

59. 11-methyl-3-hydroxy-dodecanoyl-ACP hydro-lyase, EC 4.2.1.59
   11-methyl-3-hydroxy-dodecanoyl-ACP -> 11-methyl-trans-dodec-2-enoyl-ACP + Water  (cytosol)

60. 11-methyl-trans-dodec-2-enoyl-ACPNAD+ oxidoreductase (A-specific), EC 1.3.1.9
   11-methyl-trans-dodec-2-enoyl-ACP + proton + Nicotinamide adenine dinucleotide - reduced -> 11-methyl-dodecanoyl-ACP + Nicotinamide adenine dinucleotide  (cytosol)
   Genes: SEEE1543_RS35740

61. 4-methyl-3-oxo-hexanoyl-ACPmalonyl-[acyl-carrier-protein] C-acyltransferase (decarboxylating), EC 2.3.1.41
   2-methylbutanoyl-ACP,2-methylbutyryl-ACP + proton + Malonyl-[acyl-carrier protein] -> 4-methyl-3-oxo-hexanoyl-ACP + acyl carrier protein + Carbon dioxide  (cytosol)
   Genes: SEEE1543_RS33145 and SEEE1543_RS33165

62. 4-methyl-3-oxo-hexanoyl-ACPNADP+ oxidoreductase, EC 1.1.1.100
   4-methyl-3-oxo-hexanoyl-ACP + proton + Nicotinamide adenine dinucleotide phosphate - reduced <-> 4-methyl-3-hydroxy-hexanoyl-ACP + Nicotinamide adenine dinucleotide phosphate  (cytosol)
   Genes: SEEE1543_RS33155

63. 4-methyl-3-hydroxy-hexanoyl-ACP hydro-lyase, EC 4.2.1.59
   4-methyl-3-hydroxy-hexanoyl-ACP -> 4-methyl-trans-hex-2-enoyl-ACP + Water  (cytosol)

64. 4-methyl-trans-hex-2-enoyl-ACPNAD+ oxidoreductase (A-specific), EC 1.3.1.9
   4-methyl-trans-hex-2-enoyl-ACP + proton + Nicotinamide adenine dinucleotide - reduced -> 4-methyl-hexanoyl-ACP + Nicotinamide adenine dinucleotide  (cytosol)
   Genes: SEEE1543_RS35740

65. 4-methyl-hexanoyl-ACPmalonyl-[acyl-carrier-protein] C-acyltransferase (decarboxylating), EC 2.3.1.41
   4-methyl-hexanoyl-ACP + proton + Malonyl-[acyl-carrier protein] -> 6-methyl-3-oxo-octanoyl-ACP + acyl carrier protein + Carbon dioxide  (cytosol)
   Genes: SEEE1543_RS33165 and SEEE1543_RS33145

66. 6-methyl-3-oxo-octanoyl-ACPNADP+ oxidoreductase, EC 1.1.1.100
   6-methyl-3-oxo-octanoyl-ACP + proton + Nicotinamide adenine dinucleotide phosphate - reduced <-> 6-methyl-3-hydroxy-octanoyl-ACP + Nicotinamide adenine dinucleotide phosphate  (cytosol)
   Genes: SEEE1543_RS33155

67. 6-methyl-3-hydroxy-octanoyl-ACP hydro-lyase, EC 4.2.1.59
   6-methyl-3-hydroxy-octanoyl-ACP -> 6-methyl-trans-oct-2-enoyl-ACP + Water  (cytosol)

68. 6-methyl-trans-oct-2-enoyl-ACPNAD+ oxidoreductase (A-specific), EC 1.3.1.9
   6-methyl-trans-oct-2-enoyl-ACP + proton + Nicotinamide adenine dinucleotide - reduced -> 6-methyl-octanoyl-ACP + Nicotinamide adenine dinucleotide  (cytosol)
   Genes: SEEE1543_RS35740

69. 6-methyl-octanoyl-ACPmalonyl-[acyl-carrier-protein] C-acyltransferase (decarboxylating), EC 2.3.1.41
   6-methyl-octanoyl-ACP + proton + Malonyl-[acyl-carrier protein] -> 8-methyl-3-oxo-decanoyl-ACP + acyl carrier protein + Carbon dioxide  (cytosol)
   Genes: SEEE1543_RS33165 and SEEE1543_RS33145

70. 8-methyl-3-oxo-decanoyl-ACPNADP+ oxidoreductase, EC 1.1.1.100
   8-methyl-3-oxo-decanoyl-ACP + proton + Nicotinamide adenine dinucleotide phosphate - reduced <-> 8-methyl-3-hydroxy-decanoyl-ACP + Nicotinamide adenine dinucleotide phosphate  (cytosol)
   Genes: SEEE1543_RS33155

71. 8-methyl-3-hydroxy-decanoyl-ACP hydro-lyase, EC 4.2.1.59
   8-methyl-3-hydroxy-decanoyl-ACP -> 8-methyl-trans-dec-2-enoyl-ACP + Water  (cytosol)

72. 8-methyl-trans-dec-2-enoyl-ACPNAD+ oxidoreductase (A-specific), EC 1.3.1.9
   8-methyl-trans-dec-2-enoyl-ACP + proton + Nicotinamide adenine dinucleotide - reduced -> 8-methyl-decanoyl-ACP + Nicotinamide adenine dinucleotide  (cytosol)
   Genes: SEEE1543_RS35740

73. 8-methyl-decanoyl-ACPmalonyl-[acyl-carrier-protein] C-acyltransferase (decarboxylating), EC 2.3.1.41
   8-methyl-decanoyl-ACP + proton + Malonyl-[acyl-carrier protein] -> 10-methyl-3-oxo-dodecanoyl-ACP + acyl carrier protein + Carbon dioxide  (cytosol)
   Genes: SEEE1543_RS33165 and SEEE1543_RS33145

74. 10-methyl-3-oxo-dodecanoyl-ACPNADP+ oxidoreductase, EC 1.1.1.100
   10-methyl-3-oxo-dodecanoyl-ACP + proton + Nicotinamide adenine dinucleotide phosphate - reduced <-> 10-methyl-3-hydroxy-dodecanoyl-ACP + Nicotinamide adenine dinucleotide phosphate  (cytosol)
   Genes: SEEE1543_RS33155

75. 10-methyl-3-hydroxy-dodecanoyl-ACP hydro-lyase, EC 4.2.1.59
   10-methyl-3-hydroxy-dodecanoyl-ACP -> 10-methyl-trans-dodec-2-enoyl-ACP + Water  (cytosol)

76. 10-methyl-trans-dodec-2-enoyl-ACPNAD+ oxidoreductase (A-specific), EC 1.3.1.9
   10-methyl-trans-dodec-2-enoyl-ACP + proton + Nicotinamide adenine dinucleotide - reduced -> 10-methyl-dodecanoyl-ACP + Nicotinamide adenine dinucleotide  (cytosol)
   Genes: SEEE1543_RS35740

77. 4-methyl-pentanoyl-ACPmalonyl-[acyl-carrier-protein] C-acyltransferase (decarboxylating), EC 2.3.1.41
   4-methyl-pentanoyl-ACP + proton + Malonyl-[acyl-carrier protein] -> 6-methyl-3-oxo-heptanoyl-ACP + acyl carrier protein + Carbon dioxide  (cytosol)
   Genes: SEEE1543_RS33165 and SEEE1543_RS33145

78. 6-methyl-3-oxo-heptanoyl-ACPNADP+ oxidoreductase, EC 1.1.1.100
   6-methyl-3-oxo-heptanoyl-ACP + proton + Nicotinamide adenine dinucleotide phosphate - reduced <-> 6-methyl-3-hydroxy-heptanoyl-ACP + Nicotinamide adenine dinucleotide phosphate  (cytosol)
   Genes: SEEE1543_RS33155

79. 3-oxoacyl-[acyl-carrier-protein] synthase (n-C6:0), EC 2.3.1.41
   Butyryl-ACP (n-C4:0ACP) + proton + Malonyl-[acyl-carrier protein] -> 3-Oxohexanoyl-[acyl-carrier protein] + acyl carrier protein + Carbon dioxide  (cytosol)
   Genes: (SEEE1543_RS33165 and SEEE1543_RS33145) or SEEE1543_RS26460

80. 3-oxoacyl-[acyl-carrier-protein] reductase (n-C6:0), EC 1.1.1.100
   3-Oxohexanoyl-[acyl-carrier protein] + proton + Nicotinamide adenine dinucleotide phosphate - reduced <-> (R)-3-Hydroxyhexanoyl-[acyl-carrier protein] + Nicotinamide adenine dinucleotide phosphate  (cytosol)
   Genes: SEEE1543_RS33155

81. 3-hydroxyacyl-[acyl-carrier-protein] dehydratase (n-C6:0), EC 4.2.1.59
   (R)-3-Hydroxyhexanoyl-[acyl-carrier protein] -> Water + trans-Hex-2-enoyl-[acyl-carrier protein]  (cytosol)

82. enoyl-[acyl-carrier-protein] reductase (NADH) (n-C6:0), EC 1.3.1.9
   proton + Nicotinamide adenine dinucleotide - reduced + trans-Hex-2-enoyl-[acyl-carrier protein] -> Hexanoyl-ACP (n-C6:0ACP) + Nicotinamide adenine dinucleotide  (cytosol)
   Genes: SEEE1543_RS35740

83. 3-oxoacyl-[acyl-carrier-protein] synthase (n-C8:0), EC 2.3.1.41
   proton + Hexanoyl-ACP (n-C6:0ACP) + Malonyl-[acyl-carrier protein] -> 3-Oxooctanoyl-[acyl-carrier protein] + acyl carrier protein + Carbon dioxide  (cytosol)
   Genes: (SEEE1543_RS33145 and SEEE1543_RS33165) or SEEE1543_RS26460

84. 3-oxoacyl-[acyl-carrier-protein] reductase (n-C8:0), EC 1.1.1.100
   3-Oxooctanoyl-[acyl-carrier protein] + proton + Nicotinamide adenine dinucleotide phosphate - reduced <-> (R)-3-Hydroxyoctanoyl-[acyl-carrier protein] + Nicotinamide adenine dinucleotide phosphate  (cytosol)
   Genes: SEEE1543_RS33155

85. 3-hydroxyacyl-[acyl-carrier-protein] dehydratase (n-C8:0), EC 4.2.1.59
   (R)-3-Hydroxyoctanoyl-[acyl-carrier protein] -> Water + trans-Oct-2-enoyl-[acyl-carrier protein]  (cytosol)

86. enoyl-[acyl-carrier-protein] reductase (NADH) (n-C8:0), EC 1.3.1.9
   proton + Nicotinamide adenine dinucleotide - reduced + trans-Oct-2-enoyl-[acyl-carrier protein] -> Nicotinamide adenine dinucleotide + Octanoyl-ACP (n-C8:0ACP)  (cytosol)
   Genes: SEEE1543_RS35740

87. 6-methyl-heptanoyl-ACPmalonyl-[acyl-carrier-protein] C-acyltransferase (decarboxylating), EC 2.3.1.41
   6-methyl-heptanoyl-ACP + proton + Malonyl-[acyl-carrier protein] -> 8-methyl-3-oxo-nonanoyl-ACP + acyl carrier protein + Carbon dioxide  (cytosol)
   Genes: SEEE1543_RS33145 and SEEE1543_RS33165

88. 8-methyl-3-oxo-nonanoyl-ACPNADP+ oxidoreductase, EC 1.1.1.100
   8-methyl-3-oxo-nonanoyl-ACP + proton + Nicotinamide adenine dinucleotide phosphate - reduced <-> 8-methyl-3-hydroxy-nonanoyl-ACP + Nicotinamide adenine dinucleotide phosphate  (cytosol)
   Genes: SEEE1543_RS33155

89. 8-methyl-nonanoyl-ACPmalonyl-[acyl-carrier-protein] C-acyltransferase (decarboxylating), EC 2.3.1.41
   8-methyl-nonanoyl-ACP + proton + Malonyl-[acyl-carrier protein] -> 10-methyl-3-oxo-undecanoyl-ACP + acyl carrier protein + Carbon dioxide  (cytosol)
   Genes: SEEE1543_RS33145 and SEEE1543_RS33165

90. 10-methyl-3-oxo-undecanoyl-ACPNADP+ oxidoreductase, EC 1.1.1.100
   10-methyl-3-oxo-undecanoyl-ACP + proton + Nicotinamide adenine dinucleotide phosphate - reduced <-> 10-methyl-3-hydroxy-undecanoyl-ACP + Nicotinamide adenine dinucleotide phosphate  (cytosol)
   Genes: SEEE1543_RS33155

91. beta-ketoacyl-ACP synthase, EC 2.3.1.41
   Acetyl-ACP + proton + Malonyl-[acyl-carrier protein] -> acyl carrier protein + Acetoacetyl-ACP + Carbon dioxide  (cytosol)
   Genes: (SEEE1543_RS33145 and SEEE1543_RS33165) or SEEE1543_RS26460

92. 3-oxoacyl-[acyl-carrier-protein] reductase (n-C4:0), EC 1.1.1.100
   Acetoacetyl-ACP + proton + Nicotinamide adenine dinucleotide phosphate - reduced <-> (3R)-3-Hydroxyacyl-[acyl-carrier protein] + Nicotinamide adenine dinucleotide phosphate  (cytosol)
   Genes: SEEE1543_RS33155

93. 3-hydroxyacyl-[acyl-carrier-protein] dehydratase (n-C4:0), EC 4.2.1.59
   (3R)-3-Hydroxyacyl-[acyl-carrier protein] -> But-2-enoyl-[acyl-carrier protein] + Water  (cytosol)

94. enoyl-[acyl-carrier-protein] reductase (NADH) (n-C4:0), EC 1.3.1.9
   But-2-enoyl-[acyl-carrier protein] + proton + Nicotinamide adenine dinucleotide - reduced -> Butyryl-ACP (n-C4:0ACP) + Nicotinamide adenine dinucleotide  (cytosol)
   Genes: SEEE1543_RS35740

95. 12-methyl-trans-tridec-2-enoyl-ACPNAD+ oxidoreductase (A-specific), EC 1.3.1.9
   12-methyl-trans-tridec-2-enoyl-ACP + proton + Nicotinamide adenine dinucleotide - reduced -> 12-methyl-tridecanoyl-ACP + Nicotinamide adenine dinucleotide  (cytosol)
   Genes: SEEE1543_RS35740

96. 14-methyl-trans-pentadec-2-enoyl-ACPNAD+ oxidoreductase (A-specific), EC 1.3.1.9
   14-methyl-trans-pentadec-2-enoyl-ACP + proton + Nicotinamide adenine dinucleotide - reduced -> 14-methyl-pentadecanoyl-ACP + Nicotinamide adenine dinucleotide  (cytosol)
   Genes: SEEE1543_RS35740

97. 4-methyl-trans-pent-2-enoyl-ACPNAD+ oxidoreductase (A-specific), EC 1.3.1.9
   4-methyl-trans-pent-2-enoyl-ACP + proton + Nicotinamide adenine dinucleotide - reduced -> 4-methyl-pentanoyl-ACP + Nicotinamide adenine dinucleotide  (cytosol)
   Genes: SEEE1543_RS35740

98. 6-methyl-trans-hept-2-enoyl-ACPNAD+ oxidoreductase (A-specific), EC 1.3.1.9
   6-methyl-trans-hept-2-enoyl-ACP + proton + Nicotinamide adenine dinucleotide - reduced -> 6-methyl-heptanoyl-ACP + Nicotinamide adenine dinucleotide  (cytosol)
   Genes: SEEE1543_RS35740

99. 8-methyl-trans-non-2-enoyl-ACPNAD+ oxidoreductase (A-specific), EC 1.3.1.9
   8-methyl-trans-non-2-enoyl-ACP + proton + Nicotinamide adenine dinucleotide - reduced -> 8-methyl-nonanoyl-ACP + Nicotinamide adenine dinucleotide  (cytosol)
   Genes: SEEE1543_RS35740

100. 3-hydroxyacyl-CoA dehydratase (3-hydroxyisobutyryl-CoA), EC 4.2.1.17
   2-Methylprop-2-enoyl-CoA + Water -> (S)-3-Hydroxyisobutyryl-CoA  (cytosol)
   Genes: SEEE1543_RS42275 or SEEE1543_RS26410

101. 2-Methylprop-2-enoyl-CoA (2-Methylbut-2-enoyl-CoA), EC 4.2.1.17
   2-methylcrotonoyl-CoA(4-) + Water <-> (2S,3S)-3-hydroxy-2-methylbutanoyl-CoA(4-)  (cytosol)
   Genes: SEEE1543_RS42275 or SEEE1543_RS26410

102. 3-hydroxyacyl-CoA dehydrogenase (2-Methylacetoacetyl-CoA), EC 1.1.1.35
   (2S,3S)-3-hydroxy-2-methylbutanoyl-CoA(4-) + Nicotinamide adenine dinucleotide <-> 2-methylacetoacetyl-CoA(4-) + proton + Nicotinamide adenine dinucleotide - reduced  (cytosol)
   Genes: (SEEE1543_RS26410 or SEEE1543_RS42275) and unknown gene

103. Fatty-Acid- Coenzyme A Ligase (Tetradecanoate), EC 6.2.1.3
   ATP + Coenzyme A + tetradecanoate (n-C14:0) -> AMP + Diphosphate + Tetradecanoyl-CoA (n-C14:0CoA)  (cytosol)
   Genes: SEEE1543_RS36315

104. C160 Fatty Acid Activation, EC 6.2.1.3
   ATP + Coenzyme A + Hexadecanoate (n-C16:0) -> AMP + Palmitoyl-CoA (n-C16:0CoA) + Diphosphate  (cytosol)
   Genes: SEEE1543_RS36315

105. Fatty-Acid- Coenzyme A Ligase (Hexadecenoate)
   ATP + Coenzyme A + Hexadecenoate (n-C16:1) <-> AMP + Hexadecenoyl-CoA (n-C16:1CoA) + Diphosphate  (cytosol)
   Genes: SEEE1543_RS36315

106. C180 Fatty Acid Activation, EC 6.2.1.3
   ATP + Coenzyme A + octadecanoate (n-C18:0) -> AMP + Diphosphate + Stearoyl-CoA (n-C18:0CoA)  (cytosol)
   Genes: SEEE1543_RS36315

107. C181 Fatty Acid Activation, EC 6.2.1.3
   ATP + Coenzyme A + octadecenoate (n-C18:1) -> AMP + Octadecenoyl-CoA (n-C18:1CoA) + Diphosphate  (cytosol)
   Genes: SEEE1543_RS36315

108. fatty-acid--CoA ligase (ANTEISO15), EC 6.2.1.3
   ATP + Coenzyme A + Fatty acid (Anteiso-C15:0) <-> fa4coa,Anteiso-C15:0 CoA Anteisopentadecanoyl-CoA + AMP + Diphosphate  (cytosol)
   Genes: SEEE1543_RS36315

109. fatty-acid--CoA ligase (ANTEISO17), EC 6.2.1.3
   ATP + Coenzyme A + Fatty acid (Anteiso-C17:0) <-> fa12coa,Anteiso-C17:0 CoA Anteisoheptadecanoyl-CoA + AMP + Diphosphate  (cytosol)
   Genes: SEEE1543_RS36315

110. fatty-acid--CoA ligase (ISO14), EC 6.2.1.3
   ATP + Coenzyme A + Fatty acid (Iso-C14:0) <-> AMP + fa1coa,Iso-C14:0 CoA Isotetradecanoyl-CoA + Diphosphate  (cytosol)
   Genes: SEEE1543_RS36315

111. fatty-acid--CoA ligase (ISO15), EC 6.2.1.3
   ATP + Coenzyme A + Fatty acid (Iso-C15:0) <-> AMP + fa3coa,Iso-C15:0 CoA Isopentadecanoyl-CoA + Diphosphate  (cytosol)
   Genes: SEEE1543_RS36315

112. fatty-acid--CoA ligase (ISO16), EC 6.2.1.3
   ATP + Coenzyme A + Fatty acid (iso-C16:0) <-> AMP + fa6coa,Iso-C16:0 CoA Isohexadecanoyl-CoA + Diphosphate  (cytosol)
   Genes: SEEE1543_RS36315

113. fatty-acid--CoA ligase (ISO17), EC 6.2.1.3
   ATP + Coenzyme A + Fatty acid (Iso-C17:0) <-> AMP + fa11coa, Iso-C17:0 CoA Isoheptadecanoyl-CoA + Diphosphate  (cytosol)
   Genes: SEEE1543_RS36315

114. 3-hydroxyacyl-CoA dehydrogenase (acetoacetyl-CoA), EC 1.1.1.35
   Acetoacetyl-CoA + proton + Nicotinamide adenine dinucleotide - reduced <-> (S)-3-hydroxybutanoyl-CoA(4-) + Nicotinamide adenine dinucleotide  (cytosol)
   Genes: (SEEE1543_RS26410 or SEEE1543_RS42275) and unknown gene

115. 3-hydroxyacyl-CoA dehydratase (3-hydroxybutanoyl-CoA), EC 4.2.1.17
   (S)-3-hydroxybutanoyl-CoA(4-) <-> crotonoyl-CoA(4-) + Water  (cytosol)
   Genes: SEEE1543_RS42275 or SEEE1543_RS26410

116. 3-hydroxyacyl-CoA dehydrogenase (3-oxohexanoyl-CoA), EC 1.1.1.35
   3-Oxohexanoyl-CoA + proton + Nicotinamide adenine dinucleotide - reduced <-> (S)-3-Hydroxyhexanoyl-CoA + Nicotinamide adenine dinucleotide  (cytosol)
   Genes: unknown gene and (SEEE1543_RS26410 or SEEE1543_RS42275)

117. 3-hydroxyacyl-CoA dehydrogenase (3-oxooctanoyl-CoA), EC 1.1.1.35
   3-Oxooctanoyl-CoA + proton + Nicotinamide adenine dinucleotide - reduced <-> (S)-3-Hydroxyoctanoyl-CoA + Nicotinamide adenine dinucleotide  (cytosol)
   Genes: (SEEE1543_RS26410 or SEEE1543_RS42275) and unknown gene

118. 3-hydroxyacyl-CoA dehydratase (3-hydroxyoctanoyl-CoA), EC 4.2.1.17
   (S)-3-Hydroxyoctanoyl-CoA <-> Water + trans-Oct-2-enoyl-CoA  (cytosol)
   Genes: SEEE1543_RS26410 or SEEE1543_RS42275

119. 3-hydroxyacyl-CoA dehydrogenase (3-oxodecanoyl-CoA), EC 1.1.1.35
   3-Oxodecanoyl-CoA + proton + Nicotinamide adenine dinucleotide - reduced <-> (S)-3-Hydroxydecanoyl-CoA + Nicotinamide adenine dinucleotide  (cytosol)
   Genes: unknown gene and (SEEE1543_RS26410 or SEEE1543_RS42275)

120. 3-hydroxyacyl-CoA dehydratase (3-hydroxydecanoyl-CoA), EC 4.2.1.17
   (S)-3-Hydroxydecanoyl-CoA <-> trans-Dec-2-enoyl-CoA + Water  (cytosol)
   Genes: SEEE1543_RS26410 or SEEE1543_RS42275

121. 3-hydroxyacyl-CoA dehydrogenase (3-oxododecanoyl-CoA), EC 1.1.1.35
   3-Oxododecanoyl-CoA + proton + Nicotinamide adenine dinucleotide - reduced <-> (S)-3-Hydroxydodecanoyl-CoA + Nicotinamide adenine dinucleotide  (cytosol)
   Genes: (SEEE1543_RS26410 or SEEE1543_RS42275) and unknown gene

122. 3-hydroxyacyl-CoA dehydratase (3-hydroxydodecanoyl-CoA), EC 4.2.1.17
   (S)-3-Hydroxydodecanoyl-CoA <-> trans-Dodec-2-enoyl-CoA + Water  (cytosol)
   Genes: SEEE1543_RS42275 or SEEE1543_RS26410

123. 3-hydroxyacyl-CoA dehydrogenase (3-oxotetradecanoyl-CoA), EC 1.1.1.35
   3-Oxotetradecanoyl-CoA + proton + Nicotinamide adenine dinucleotide - reduced <-> (S)-3-Hydroxytetradecanoyl-CoA + Nicotinamide adenine dinucleotide  (cytosol)
   Genes: unknown gene and (SEEE1543_RS26410 or SEEE1543_RS42275)

124. 3-hydroxyacyl-CoA dehydratase (3-hydroxytetradecanoyl-CoA), EC 4.2.1.17
   (S)-3-Hydroxytetradecanoyl-CoA <-> Water + trans-Tetradec-2-enoyl-CoA  (cytosol)
   Genes: SEEE1543_RS26410 or SEEE1543_RS42275

125. 3-hydroxyacyl-CoA dehydrogenase (3-oxohexadecanoyl-CoA), EC 1.1.1.35
   3-oxopalmitoyl-CoA(4-) + proton + Nicotinamide adenine dinucleotide - reduced <-> (S)-3-Hydroxyhexadecanoyl-CoA + Nicotinamide adenine dinucleotide  (cytosol)
   Genes: unknown gene and (SEEE1543_RS26410 or SEEE1543_RS42275)

126. 3-hydroxyacyl-CoA dehydratase (3-hydroxyhexadecanoyl-CoA), EC 4.2.1.17
   (S)-3-Hydroxyhexadecanoyl-CoA <-> Water + trans-Hexadec-2-enoyl-CoA  (cytosol)
   Genes: SEEE1543_RS26410 or SEEE1543_RS42275

127. 3-hydroxyadipyl-CoA dehydrogenase (NADH), EC 1.1.1.35
   (3S)-3-Hydroxyadipyl-CoA + Nicotinamide adenine dinucleotide -> proton + Nicotinamide adenine dinucleotide - reduced + 3-Oxoadipyl-CoA  (cytosol)
   Genes: (SEEE1543_RS42275 or SEEE1543_RS26410) and unknown gene

Genes: SEEE1543_RS33155, SEEE1543_RS33165, SEEE1543_RS33145, SEEE1543_RS26460, SEEE1543_RS35740, SEEE1543_RS42275, SEEE1543_RS26410, SEEE1543_RS36315

Subsystem: Fatty acid synthesis